pyruvate fermentation to ethanol I in an organism or community that the file does not name
Subsystem of ec042 (PaulineGHG/aucomana), a genome-scale metabolic model of an organism or community that the file does not name. It holds 3 reactions and 15 genes.

1. aldehyde-alcohol dehydrogenase [includes: alcohol dehydrogenase; acetaldehyde dehydrogenase [acetylating]]
   ethanol + NAD+ <-> acetaldehyde + NADH + H+  (cytosol)
   Genes: (EC042_1611) or (EC042_1294) or (EC042_3900) or (EC042_2652) or (EC042_0393) or (EC042_0638) or (EC042_3537) or (EC042_0361)

2. aldehyde-alcohol dehydrogenase [includes: alcohol dehydrogenase; acetaldehyde dehydrogenase [acetylating]]
   acetaldehyde + CoA + NAD+ <-> acetyl-CoA + NADH + H+  (cytosol)
   Genes: (EC042_1294) or (EC042_2654) or (EC042_0388)

3. formate acetyltransferase 2
   formate + acetyl-CoA <-> pyruvate + CoA  (cytosol)
   Genes: (EC042_4326) or (EC042_0912) or (EC042_0993) or (EC042_2785) or (EC042_3406)